De Novo Triacylglycerol Biosynthesis TG(i-20:0/21:0/i-21:0) (SMP0147653, PW149322)

Organism: Mus musculus
Category: Metabolite Pathway / Metabolic
Propagated by homology from PW041057

Description:
A triglyceride (TG, triacylglycerol, TAG, or triacylglyceride) is an ester derived from glycerol and three fatty acids. Triglycerides are the main constituents of body fat in humans and other animals, as well as vegetable fat. They are also present in the blood to enable the bidirectional transference of adipose fat and blood glucose from the liver, and are a major component of human skin oils. (Wikipedia) De novo biosynthesis of triglycerides is also known as the phosphatidic acid pathway, and it is mainly associated with the liver and adipose tissue. All membrane-localized enzymes are coloured dark green in the image. First, dihydroxyacetone phosphate (or glycerone phosphate) from glycolysis is used by the cytosolic enzyme glycerol-3-phosphate dehydrogenase [NAD(+)] to synthesize sn-glycerol 3-phosphate. Second, the mitochondrial outer membrane enzyme glycerol-3-phosphate acyltransferase esterifies an acyl-group to the sn-1 position of sn-glycerol 3-phosphate to form 1-acyl-sn-glycerol 3-phosphate (lysophosphatidic acid or LPA). The next three steps are localized to the endoplasmic reticulum membrane. The enzyme 1-acyl-sn-glycerol-3-phosphate acyltransferase converts LPA into phosphatidic acid (1,2-diacyl-sn-glycerol 3-phosphate) by esterifying an acyl-group to the sn-2 position of the glycerol backbone. Next, magnesium-dependent phosphatidate phosphatase catalyzes the conversion of phosphatidic acid into diacylglycerol. Last, the enzyme diacylglycerol O-acyltransferase synthesizes triacylglycerol from diacylglycerol and a fatty acyl-CoA.

Proteins:
Glycerol-3-phosphate dehydrogenase [NAD(+)], cytoplasmic (Gpd1, P13707)

Metabolites:
Coenzyme A; DG(i-20:0/21:0/0:0); Dihydroxyacetone phosphate; Glycerol 3-phosphate; Heneicosanoyl-CoA; Hydrogen Ion; Isoeicosanoyl-CoA; Isoheneicosanoyl-CoA; LysoPA(i-20:0/0:0); NAD; NADH; PA(i-20:0/21:0); Phosphate; TG(i-20:0/21:0/i-21:0); Water

Reactions among these elements:
1. Dihydroxyacetone phosphate + NADH => Glycerol 3-phosphate + NAD; catalyst: Glycerol-3-phosphate dehydrogenase [NAD(+)], cytoplasmic (Gpd1)
2. Isoeicosanoyl-CoA + Glycerol 3-phosphate => Coenzyme A + LysoPA(i-20:0/0:0); catalyst: Glycerol-3-phosphate acyltransferase (Gpam)
3. LysoPA(i-20:0/0:0) + Heneicosanoyl-CoA => Coenzyme A + PA(i-20:0/21:0); catalyst: 1-Acyl-sn-glycerol-3-phosphate acyltransferase
4. PA(i-20:0/21:0) + Water => DG(i-20:0/21:0/0:0) + Phosphate; catalyst: Phosphatidate phosphatase
5. DG(i-20:0/21:0/0:0) + Isoheneicosanoyl-CoA => TG(i-20:0/21:0/i-21:0) + Coenzyme A; catalyst: Diacylglycerol O-acyltransferase

References:
PMID 3027100, PMID 3755721, PMID 3015943, PMID 1721057, PMID 16682971, PMID 16141072, PMID 9299423, PMID 14656967, PMID 15367102, PMID 11792863, PMID 11138012, PMID 9789033